One subsystem of KBase model GCF_001902315.1, a genome-scale metabolic model of Staphylococcus succinus: 8 reactions and 7 genes.
The model file names no subsystems; reactions are grouped by the subsystem or pathway that their identifiers have in BiGG, VMH, KEGG or MetaCyc, so a group may be only a fragment of its pathway.

1. acetyl-CoA:3-methyl-2-oxobutanoate C-acetyltransferase (thioester-hydrolysing, carboxymethyl-forming), EC 2.3.3.13, 4.1.3.12
   H2O + Acetyl-CoA + 3-Methyl-2-oxobutanoate -> CoA + H+ + 2-Isopropylmalate  (cytosol)
   Genes: BK815_RS00500

2. 2-Isopropylmalate hydro-lyase, EC 4.2.1.33
   2-Isopropylmalate <-> H2O + 2-Isopropylmaleate  (cytosol)
   Genes: BK815_RS00485 or BK815_RS00490 or (BK815_RS00485 and BK815_RS00490)

3. 3-Isopropylmalate hydro-lyase, EC 4.2.1.33
   3-Isopropylmalate <-> H2O + 2-Isopropylmaleate  (cytosol)
   Genes: BK815_RS00485 or BK815_RS00490 or (BK815_RS00485 and BK815_RS00490)

4. (S)-2-Aceto-2-hydroxybutanoate:NADP+ oxidoreductase (isomerizing), EC 1.1.1.86, 5.4.99.3
   2-Aceto-2-hydroxybutanoate <-> (R)-3-Hydroxy-3-methyl-2-oxopentanoate  (cytosol)
   Genes: BK815_RS00505

5. (R)-2,3-Dihydroxy-3-methylpentanoate:NADP+ oxidoreductase (isomerizing), EC 1.1.1.86
   NADP + 2,3-Dihydroxy-3-methylvalerate <-> NADPH + H+ + (R)-3-Hydroxy-3-methyl-2-oxopentanoate  (cytosol)
   Genes: BK815_RS00505

6. 3-Isopropylmalate:NAD+ oxidoreductase, EC 1.1.1.85
   NAD + 3-Isopropylmalate <-> NADH + H+ + 2-isopropyl-3-oxosuccinate  (cytosol)
   Genes: BK815_RS00495

7. (R)-2,3-Dihydroxy-3-methylpentanoate hydro-lyase, EC 4.2.1.9
   2,3-Dihydroxy-3-methylvalerate -> H2O + 3MOP  (cytosol)
   Genes: BK815_RS00520 and BK815_RS08235

8. (R)-2,3-Dihydroxy-3-methylbutanoate:NADP+ oxidoreductase (isomerizing), EC 1.1.1.86
   NADP + 2,3-Dihydroxy-isovalerate <-> NADPH + H+ + 2-Oxo-3-hydroxyisovalerate  (cytosol)
   Genes: BK815_RS00505

Subsystem: Valine, leucine and isoleucine biosynthesis